SRR9220809.asm1 (Gibbons-Lab/2021_microbiome_course_data): Carbohydrates and related molecules
Organism: an organism or community that the file does not name
6 reactions and 4 genes.
The model file names no subsystems; reactions are grouped by the subsystem or pathway that their identifiers have in BiGG, VMH, KEGG or MetaCyc, so a group may be only a fragment of its pathway.

- L-Arabinose + H+ + NADPH <-> L Arabinitol + NADP+ in the cytosol. Arabinose reductase (EC 1.1.1.2, 1.1.1.21), encoded by k141_12_5.
- ATP + D Gluconate <-> 6-Phospho-D-gluconate + ADP + H+ in the cytosol. Gluconokinase (EC 2.7.1.12), no gene assigned.
- Alpha L Arabinan + 3 H2O -> 3 L-Arabinose in the extracellular space. Alpha N arabinofuranosidase, encoded by k141_35_536.
- 2-Methylcitrate <-> Methylisocitrate in the cytosol. Methyl cis aconitase, no gene assigned.
- Dextrin + 2 H2O -> 2 D-Glucose in the cytosol. Maltodextrin glucosidase  dextrin, encoded by k141_21_42.
- H+ + L-tartrate -> CO2 + (R)-Glycerate in the cytosol. Tartrate decarboxylase (EC 4.1.1.73), encoded by k141_12_70.